One subsystem of SRR9222445.asm1 (Gibbons-Lab/2021_microbiome_course_data), a genome-scale metabolic model of an organism or community that the file does not name: 30 reactions and 32 genes.
The model file names no subsystems; reactions are grouped by the subsystem or pathway that their identifiers have in BiGG, VMH, KEGG or MetaCyc, so a group may be only a fragment of its pathway.

reaction | equation | compartment | EC | gene rule | PMID
Adenylosuccinate synthase | L-Aspartate + GTP + IMP -> N6-(1,2-Dicarboxyethyl)-AMP + GDP + 2 H+ + Phosphate | cytosol | 6.3.4.4 | k141_359_69 | -
Adenylsuccinate lyase | N6-(1,2-Dicarboxyethyl)-AMP <-> AMP + Fumarate | cytosol | 4.3.2.2 | k141_1098_180 or k141_622_36 or k141_830_62 | -
Adenylosuccinate lyase | (S)-2-[5-Amino-1-(5-phospho-D-ribosyl)imidazole-4-carboxamido]succinate <-> 5-Amino-1-(5-Phospho-D-ribosyl)imidazole-4-carboxamide + Fumarate | cytosol | 4.3.2.2 | k141_1098_180 or k141_622_36 or k141_830_62 | -
Phosphoribosylaminoimidazolecarboxamide formyltransferase | 10-Formyltetrahydrofolate + 5-Amino-1-(5-Phospho-D-ribosyl)imidazole-4-carboxamide <-> 5-Formamido-1-(5-phospho-D-ribosyl)imidazole-4-carboxamide + 5,6,7,8-Tetrahydrofolate | cytosol | 2.1.2.3 | k141_890_25 | -
IMP cyclohydrolase | H2O + IMP <-> 5-Formamido-1-(5-phospho-D-ribosyl)imidazole-4-carboxamide | cytosol | 2.1.2.3, 3.5.4.10 | k141_890_25 | -
Phosphoribosylglycinamide formyltransferase | 10-Formyltetrahydrofolate + N1-(5-Phospho-D-ribosyl)glycinamide <-> N2-Formyl-N1-(5-phospho-D-ribosyl)glycinamide + H+ + 5,6,7,8-Tetrahydrofolate | cytosol | 2.1.2.2 | k141_776_398 or k141_776_399 or k141_805_65 or k141_890_24 | -
Phosphoribosylformylglycinamidine synthase | ATP + N2-Formyl-N1-(5-phospho-D-ribosyl)glycinamide + L-Glutamine + H2O -> ADP + 2-(Formamido)-N1-(5-phospho-D-ribosyl)acetamidine + L-Glutamate + 2 H+ + Phosphate | cytosol | 6.3.5.3 | k141_224_148 | -
Phosphoribosylaminoimidazole synthase | ATP + 2-(Formamido)-N1-(5-phospho-D-ribosyl)acetamidine -> ADP + 5-amino-1-(5-phospho-D-ribosyl)imidazole + H+ + Phosphate | cytosol | 6.3.3.1 | k141_776_398 or k141_890_24 | -
Phosphoribosylaminoimidazole carboxylase | 5-amino-1-(5-phospho-D-ribosyl)imidazole + ATP + Bicarbonate -> 5-phosphoribosyl-5-carboxyaminoimidazole + ADP + H+ + Phosphate | cytosol | 6.3.4.18 | k141_805_87 | -
Phosphoribosylaminoimidazole carboxylase (mutase rxn) | 5-amino-1-(5-phospho-D-ribosyl)imidazole-4-carboxylate <-> 5-phosphoribosyl-5-carboxyaminoimidazole | cytosol | 5.4.99.18 | k141_805_88 | -
Fumarate dependent DHORD | (S)-Dihydroorotate + Fumarate -> Orotate + Succinate | cytosol | 1.3.98.1 | k141_1098_345 | -
Orotate phosphoribosyltransferase | Orotidine 5'-phosphate + Diphosphate <-> Orotate + 5-Phospho-alpha-D-ribose 1-diphosphate | cytosol | 2.4.2.10 | k141_1147_102 | -
Glutamine phosphoribosyldiphosphate amidotransferase | L-Glutamine + H2O + 5-Phospho-alpha-D-ribose 1-diphosphate -> L-Glutamate + Diphosphate + 5-Phospho-beta-D-ribosylamine | cytosol | 2.4.2.14 | k141_224_56 | -
Phosphoribosylglycinamide synthase | ATP + Glycine + 5-Phospho-beta-D-ribosylamine <-> ADP + N1-(5-Phospho-D-ribosyl)glycinamide + H+ + Phosphate | cytosol | 6.3.4.13 | k141_776_398 or k141_890_24 | -
GAR transformylase-T | ATP + Formate + N1-(5-Phospho-D-ribosyl)glycinamide -> ADP + N2-Formyl-N1-(5-phospho-D-ribosyl)glycinamide + H+ + Phosphate | cytosol | 2.1.2.- | k141_776_399 or k141_805_65 | -
Aminoimidazole riboside kinase | Aminoimidazole-riboside + ATP -> ADP + 5-amino-1-(5-phospho-D-ribosyl)imidazole + 3 H+ | cytosol | - | k141_805_63 | -
Aspartate carbamoyltransferase | L-Aspartate + Carbamoyl phosphate -> N-Carbamoyl-L-aspartate + H+ + Phosphate | cytosol | 2.1.3.2 | k141_359_145 or k141_904_79 or (k141_359_144 and k141_359_145) | -
Dihydroorotase | (S)-Dihydroorotate + H2O <-> N-Carbamoyl-L-aspartate + H+ | cytosol | 3.5.2.3 | k141_359_145 or k141_776_498 | -
CTP synthase (glutamine) | ATP + L-Glutamine + H2O + UTP -> ADP + CTP + L-Glutamate + 2 H+ + Phosphate | cytosol | 6.3.4.2 | k141_1020_48 | -
Dihydoorotic acid dehydrogenase (quinone8) | (S)-Dihydroorotate + Ubiquinone-8 -> Orotate + Ubiquinol-8 | cytosol | - | k141_1098_345 | -
Dihydroorotic acid (menaquinone-8) | (S)-Dihydroorotate + Menaquinone 8 -> Menaquinol 8 + Orotate | cytosol | - | k141_1098_345 | -
Dihydoorotic acid dehydrogenase  irreversible | (S)-Dihydroorotate + O2 -> Hydrogen peroxide + Orotate | cytosol | 1.3.99.11 | k141_1098_345 | -
IMP dehydrogenase | H2O + IMP + Nicotinamide adenine dinucleotide -> H+ + Nicotinamide adenine dinucleotide - reduced + Xanthosine 5'-phosphate | cytosol | 1.1.1.205 | k141_776_368 | -
GMP synthase | ATP + Ammonium + Xanthosine 5'-phosphate -> AMP + GMP + 2 H+ + Diphosphate | cytosol | 6.3.5.2 | k141_776_367 | -
Guanylate kinase  GMPdATP | DATP + GMP <-> DADP + GDP | cytosol | 2.7.4.8 | k141_830_190 | -
GMP synthase | ATP + L-Glutamine + H2O + Xanthosine 5'-phosphate -> AMP + L-Glutamate + GMP + 2 H+ + Diphosphate | cytosol | 6.3.5.2 | k141_776_367 | -
Orotidine-5'-phosphate decarboxylase | H+ + Orotidine 5'-phosphate -> CO2 + UMP | cytosol | 4.1.1.23 | k141_776_142 | -
Phosphoribosylaminoimidazolesuccinocarboxamide synthase | 5-amino-1-(5-phospho-D-ribosyl)imidazole-4-carboxylate + L-Aspartate + ATP -> (S)-2-[5-Amino-1-(5-phospho-D-ribosyl)imidazole-4-carboxamido]succinate + ADP + H+ + Phosphate | cytosol | 6.3.2.6 | k141_776_385 | -
Pseudouridine kinase | ATP + Pseudouridine -> ADP + H+ + Pseudouridine 5 phosphate | cytosol | - | - | -
YUMP synthetase | Alpha-D-Ribose 5-phosphate + Uracil <-> H2O + Pseudouridine 5 phosphate | cytosol | - | k141_359_120 or k141_359_247 or k141_805_18 or (k141_1098_238 and k141_776_161 and k141_960_107) | -

Subsystem: Purine and Pyrimidine Biosynthesis